Lactobacillus plantarum WCFS1 (zimmmermann-kogadeeva-group/GEMsembler): genome-scale metabolic model of Lactiplantibacillus plantarum WCFS1
File agora_model.xml.gz in the GitHub repository zimmmermann-kogadeeva-group/GEMsembler.
Lactobacillus_plantarum_WCFS1
Molecular Systems Physiology Group, University of Galway, Ireland. https://thielelab.eu
This is a metabolism reconstruction of:Lactobacillus plantarum WCFS1
The draft reconstruction was created using Kbase/ModelSeed and refined with the DEMETER pipeline from the COBRA toolbox v3
When using or adapting this reconstruction, please cite:
Heinken, A., Hertel, J., Acharya, G., Ravcheev, D.A., Nyga, M., Okpala, O.E., Hogan, M., Magnusdottir, S., Martinelli, F., Nap, B., Preciat, G., Edirisinghe, J.N., Henry, C.S., Fleming, R.M.T., Thiele, I., "AGORA2: Knowledge-driven genome-scale reconstruction of 7,302 human microbes for personalised medicine", Nat Biotech, accepted (2022), https://doi.org/10.1101/2020.11.09.375451.
Obtained from https://vmh.life/

The model has 1245 reactions, 1083 metabolites and 902 genes. Metabolites by compartment: cytoplasm 923, extracellular 160.
The model file names no subsystems; reactions are grouped by the subsystem or pathway that their identifiers have in BiGG, VMH, KEGG or MetaCyc, so a group may be only a fragment of its pathway.

Subsystems (reactions, genes):
- Exchange/demand reaction: 175, 114
- Glycerophospholipid metabolism: 137, 17
- Transport, extracellular: 104, 72
- Fatty acid synthesis: 81, 9
- Transport: 65, 120
- Cofactor and Prosthetic Group Biosynthesis: 53, 52
- Alternate Carbon Metabolism: 52, 75
- Cell Envelope Biosynthesis: 51, 30
- Cell wall biosynthesis: 46, 21
- Nucleotide Salvage Pathway: 44, 32
- Glycolysis / Gluconeogenesis: 23, 44
- Purine and Pyrimidine Biosynthesis: 20, 25
- Arginine and proline metabolism: 19, 26
- Tyrosine, Tryptophan, and Phenylalanine Metabolism: 19, 27
- Pentose phosphate pathway: 17, 21
- Nucleotide interconversion: 16, 8
- Folate Metabolism: 15, 17
- Peptide metabolism: 15, 2
- Oxidative Phosphorylation: 15, 20
- Histidine metabolism: 13, 14
- Pyrimidine synthesis: 12, 2
- Biotin metabolism: 11, 7
- Pyruvate metabolism: 11, 27
- Methionine Metabolism: 11, 10
- Reactions with no subsystem: 11, 15
- Methionine and cysteine metabolism: 10, 18
- Starch and sucrose metabolism: 10, 14
- Threonine and Lysine Metabolism: 9, 11
- Bile acid metabolism: 8, 0
- Lysine metabolism: 7, 8
- Alanine and Aspartate Metabolism: 7, 13
- Cysteine Metabolism: 5, 5
- Glycine, serine, alanine, and threonine metabolism: 5, 8
- Terpenoid backbone biosynthesis: 5, 5
- Plant polysaccharide degradation: 5, 1
- Membrane Lipid Metabolism: 4, 4
- Purine metabolism: 4, 7
- Drug metabolism: 4, 4
- Glyoxylate and dicarboxylate metabolism: 4, 3
- Galactose metabolism: 4, 5
- Peptidoglycan Metabolism: 4, 3
- Valine, leucine, and isoleucine metabolism: 4, 3
- Tyrosine metabolism: 3, 2
- Pentose and glucuronate interconversions: 3, 6
- Nucleotide Metabolism: 3, 5
- Ubiquinone and other terpenoid-quinone biosynthesis: 3, 3
- Squalene and cholesterol synthesis: 3, 3
- Fructose and mannose metabolism: 3, 4
- Cholesterol metabolism: 3, 4
- Glycine and Serine Metabolism: 3, 3
- Glutamate metabolism: 3, 3
- Anaplerotic Reactions: 3, 3
- COA SYNTHESIS: 3, 4
- Aminosugar metabolism: 3, 4
- TETRAHYDROBIOPTERIN METABOLISM: 3, 1
- Energy Production and Conversion: 2, 13
- Selenoamino acid metabolism: 2, 2
- Phenylalanine, tyrosine and tryptophan biosynthesis: 2, 3
- ATP-driven transport: 2, 1
- Citric Acid Cycle: 2, 4
- Folate biosynthesis: 2, 2
- Riboflavin metabolism: 2, 1
- Teichoic acid biosynthesis: 2, 5
- Purine synthesis: 2, 2
- Glyoxylate Metabolism: 2, 1
- Inositol phosphate metabolism: 2, 1
- Butanoate metabolism: 2, 1
- Cofactor biosynthesis: Thiamine (B1): 2, 2
- Benzoate degradation: 1, 1
- Purine catabolism: 1, 3
- beta-Alanine metabolism: 1, 1
- Carbohydrate Metabolism: 1, 1
- UREA CYCLE: 1, 1
- Phosphonate and phosphinate metabolism: 1, 1
- Other Amino Acid Metabolism: 1, 1
- Respiration: 1, 8
- Aminobenzoate degradation: 1, 1
- Transport, Inner Membrane: 1, 13
- Redox Metabolism: 1, 2
- Pyrimidine catabolism: 1, 1
- Fatty Acid Degradation: 1, 1
- Fatty acid activation: 1, 1
- Heme synthesis: 1, 1
- Porphyrin and chlorophyll metabolism: 1, 2
- Heparan sulfate degradation: 1, 1
- One carbon pool by folate: 1, 1
- N-Glycan biosynthesis: 1, 1
- Glycogen and sucrose metabolism: 1, 1
- Peptidoglycan biosynthesis: 1, 1
- Alternate Carbon and Nitrogen source, Dipeptide Metabolism: 1, 2
- Glutathione metabolism: 1, 1
- Amino acids and related molecules: 1, 1
- Phenylalanine metabolism: 1, 4
- Nucleotides and nucleic acids: 1, 1
- Nicotinate and nicotinamide metabolism: 1, 2
- Amino Acid Metabolism: 1, 2
- aminophosphonate metabolism: 1, 1
- TCA cycle: 1, 1
- Gluconeogenesis: 1, 1
- CoA Biosynthesis: 1, 1
- Raffinose Metabolism: 1, 1
- LIPOATE METABOLISM: 1, 3
- Nucleotides: 1, 1
- PEP-dependent transporter: 1, 7
- Lipopolysaccharide biosynthesis: 1, 1
- Cofactor and Prosthetic Group Metabolism: 1, 3
- Thiamine metabolism: 1, 1
- Sulfur metabolism: 1, 2
- Tryptophan metabolism: 1, 1
- Aminosugars metabolism: 1, 3
- Ubiquinone Biosynthesis: 1, 1
- Pyrimidine metabolism: 1, 1
- ROS Detoxification: 1, 1

Biomass reaction biomass524: 0.020024 acyl carrier protein + 0.016391 Peptidoglycan polymer (n subunits) + 0.31096 L-alanine + 0.020024 S-Adenosyl-L-methionine + 0.22477 L-arginine + 0.17239 L-asparagine + 0.17239 L-aspartate + 40.0531 ATP + 0.020024 calcium(2+) + 0.020024 Chloride + 0.020024 Coenzyme A + 0.020024 Co2+ + 0.040362 CTP + 0.020024 Cu2+ + 0.066193 L-cysteine + 0.0098522 dATP + 0.0098522 dCTP + 0.0098522 dGTP + DNA replication + 0.0098522 dTTP + 0.020024 Flavin adenine dinucleotide oxidized + 0.020024 Fe2+ + 0.020024 Fe3+ + 0.30335 L-glutamine + 0.30335 L-glutamate + 0.47573 Glycine + 0.065512 GTP + 35.2379 Water + 0.095242 L-histidine + 0.3143 L-isoleucine + 0.020024 potassium + 0.40383 L-leucine + 0.37621 L-lysine + 0.13191 L-methionine + 0.020024 magnesium + 0.020024 Mn2+ + 0.020024 Nicotinamide adenine dinucleotide + 0.020024 Nicotinamide adenine dinucleotide phosphate + 0.20477 L-phenylalanine + 0.18715 L-proline + Protein biosynthesis + 0.020024 Pyridoxal 5-phosphate + 0.020024 Riboflavin + RNA transcription + 0.25191 L-serine + 0.020024 sulfate + 0.016391 minor teichoic acid (acetylgalactosamine glucose phosphate, n=30) + 0.21715 L-threonine + 0.063336 L-tryptophan + 0.12905 L-tyrosine + 0.016391 Undecaprenyl diphosphate + 0.043607 UTP + 0.35763 L-valine + 0.020024 Zinc => 0.016391 Peptidoglycan polymer (n-1 subunits) + 40 ADP + 0.020024 apoprotein + Produced biomass + 40 proton + 39.98 hydrogenphosphate + 0.16341 Diphosphate